C_beijerinckii_13821 (DriesClose/Validation-PaRMMoSaHN): UMP biosynthesis I
Organism: an organism or community that the file does not name
8 reactions and 7 genes.

reaction | equation | compartment | EC | gene rule | PMID
hydrogen-carbonate:L-glutamine amido-ligase (ADP-forming, carbamate-phosphorylating) | H2O + 2 ATP + L-Glutamine + H2CO3 -> Phosphate + 2 H+ + 2 ADP + L-Glutamate + Carbamoylphosphate | cytosol | 6.3.5.5, 2.7.2.9 | EGBHEG_23000 and EGBHEG_23005 | -
Carbamoyl-phosphate:L-aspartate carbamoyltransferase | Carbamoylphosphate + L-Aspartate <-> Phosphate + H+ + N-Carbamoyl-L-aspartate | cytosol | 2.1.3.2 | EGBHEG_18490 | -
(S)-Dihydroorotate amidohydrolase | H2O + S-Dihydroorotate <-> H+ + N-Carbamoyl-L-aspartate | cytosol | 3.5.2.3 | EGBHEG_00985 or EGBHEG_18500 | -
rxn07456 | NH3 + 2 ATP + H2CO3 -> Phosphate + 2 H+ + 2 ADP + Carbamoylphosphate | cytosol | 6.3.5.5, 2.7.2.9 | EGBHEG_23000 and EGBHEG_23005 | -
(S)-dihydroorotate:quinone oxidoreductase | S-Dihydroorotate + Ubiquinone-8 -> Orotate + Ubiquinol-8 | cytosol | 1.3.98.1, 1.3.3.1 | - | -
Orotidine-5'-phosphate:diphosphate phospho-alpha-D-ribosyl-transferase | PRPP + Orotate -> PPi + H+ + Orotidylic acid | cytosol | 2.4.2.10 | EGBHEG_18520 | -
orotidine-5'-phosphate carboxy-lyase (UMP-forming) | H+ + Orotidylic acid -> CO2 + UMP | cytosol | 4.1.1.23 | EGBHEG_18505 | -
5-fluorouridine monophosphate:diphosphate phospho-alpha-D-ribosyl-transferase | PRPP + 5-FU -> PPi + 5-Fluorouridine monophosphate | cytosol | 2.4.2.10 | EGBHEG_18520 | -